carve_gram_Btheta (inestm28/BioinformaticsDissertation2022): Inositol phosphate metabolism
Organism: an organism or community that the file does not name
3 reactions and 1 gene.
The model file names no subsystems; reactions are grouped by the subsystem or pathway that their identifiers have in BiGG, VMH, KEGG or MetaCyc, so a group may be only a fragment of its pathway.

reaction | equation | compartment | EC | gene rule | PMID
MI1PS: Myo Inositol 1 phosphate synthase | D-Glucose 6-phosphate → 1D-myo-Inositol 1-phosphate | cytosol | 5.5.1.4 | WP_008762240.1 | -
MI3PS: 1D-myo-inositol-3-phosphate lyase (isomerizing) | D-Glucose 6-phosphate ⇌ 1D-myo-Inositol 3-phosphate | cytosol | 5.5.1.4 | WP_008762240.1 | -
MI3PP: 1D-myo-Inositol 3-phosphate phosphohydrolase | H2O + 1D-myo-Inositol 3-phosphate → Myo-Inositol + Phosphate | cytosol | 3.1.3.25 | - | -